The Consensus Genome-Scale Metabolic Model of Yeast (hongzhonglu/digital_cell_course): Butanoate metabolism
Organism: Saccharomyces cerevisiae S288C
6 reactions and 5 genes.

1. (R,R)-butanediol dehydrogenase (r_0003), EC 1.1.1.4
   (R,R)-2,3-butanediol + NAD <=> (R)-acetoin + H+ + NADH  (cytoplasm)
   Genes: BDH1
   KEGG R02946; MetaNetX MNXR107844

2. acetaldehyde condensation (r_0095), EC 4.1.1.-, 4.1.1.1, 4.1.1.43, 4.1.1.74
   2 acetaldehyde => (R)-acetoin  (cytoplasm)
   Genes: PDC6 or PDC1 or PDC5
   Evidence: PMID 12902239
   MetaNetX MNXR95211

3. (R)-Acetoin:NAD+ oxidoreductase (r_4153), EC 1.1.1.303
   H+ + NADH + diacetyl => (R)-acetoin + NAD  (cytoplasm)
   Genes: BDH2
   KEGG R02855; MetaNetX MNXR95419
   Note: added after new annotation (PR #142) | rxnDirection curated (PR #227)

4. Probable diacetyl reductase [(R)-acetoin forming] 2 (EC 1.1.1.303) (r_4154)
   NAD [nucleus] + (R)-acetoin [nucleus] <=> H+ [cytoplasm] + diacetyl [nucleus] + NADH [nucleus]
   Genes: BDH2
   KEGG R02855; MetaNetX MNXR95419
   Note: added after new annotation (PR #142)

5. Acetoacetate:CoA ligase (AMP-forming) (r_4396), EC 6.2.1.16
   ATP + CoA + acetoacetate => acetoacetyl-CoA + AMP + diphosphate  (cytoplasm)
   KEGG R01357; MetaNetX MNXR95136
   Note: added after the Biolog update (PR #149); rhea:16117;acetoacetate_C Source

6. meso-2,3-butanediol dehydrogenase (r_4763), EC 1.1.1.-
   NAD + meso-2,3-butanediol <=> H+ + NADH + acetoin  (cytoplasm)
   Genes: BDH2 or BDH1
   KEGG R10504; MetaNetX MNXR195390
   Note: New rxns from databases curation (PR #304)

Genes: BDH1, PDC6, PDC1, PDC5, BDH2